One subsystem of L_lactis_NZ9000 (DriesClose/Validation-PaRMMoSaHN), a genome-scale metabolic model of an organism or community that the file does not name: 4 reactions and 1 gene.

reaction | equation | compartment | EC | gene rule | PMID
rxn03391 | S-Adenosyl-L-methionine + 2-Hexaprenyl-6-methoxy-1,4-benzoquinone => H+ + S-Adenosyl-homocysteine + 2-Hexaprenyl-3-methyl-6-methoxy-1,4-benzoquinone | cytosol | 2.1.1.201 | KDHFCO_03975 | -
rxn03397_c0 | S-Adenosyl-L-methionine + 2-Octaprenyl-6-methoxy-1,4-benzoquinone => H+ + S-Adenosyl-homocysteine + 2-Octaprenyl-3-methyl-6-methoxy-1,4-benzoquinone | cytosol | 2.1.1.201 | KDHFCO_03975 | -
2-Octaprenyl-6-methoxy-benzoquinol methylase | S-Adenosyl-L-methionine + 2-Octaprenyl-6-methoxy-1,4-benzoquinol => H+ + S-Adenosyl-homocysteine + 2-Octaprenyl3-methyl-6-methoxy- 1,4-benzoquinol | cytosol | 2.1.1.201 | KDHFCO_03975 | -
R08774 | S-Adenosyl-L-methionine + 2-Polyprenyl-6-methoxy-1,4-benzoquinone => H+ + S-Adenosyl-homocysteine + 2-Polyprenyl-3-methyl-6-methoxy-1,4-benzoquinone | cytosol | 2.1.1.201 | KDHFCO_03975 | -

Subsystem: ubiquinol-10 biosynthesis (eukaryotic)